One subsystem of Mergem of iBsu1103v2 translated to bigg (mergem v1.1.0) (felipeg210303/GEMcompare), a genome-scale metabolic model of an organism or community that the file does not name: 12 reactions and 10 genes.
The model file names no subsystems; reactions are grouped by the subsystem or pathway that their identifiers have in BiGG, VMH, KEGG or MetaCyc, so a group may be only a fragment of its pathway.

1. (S)-2-methylbutanoyl-CoA:enzyme N6-(dihydrolipoyl)lysine, EC 2.3.1.168
   Dihydrolipoamide_C8H17NOS2 + 2-Methylbutyryl-CoA_C26H41N7O17P3S ⇌ CoA_C21H33N7O16P3S + S-(2-Methylbutanoyl)-dihydrolipoamide-E  (cytosol)
   Genes: peg.2407

2. rxn07435, EC 1.2.4.4
   Lipoamide_C8H15NOS2 + 2-Methyl-1-hydroxybutyl-TPP_C17H27N4O8P2S ⇌ TPP_C12H17N4O7P2S + S-(2-Methylbutanoyl)-dihydrolipoamide-E  (cytosol)
   Genes: peg.2408 and peg.2409

3. rxn07434, EC 1.2.4.4
   TPP_C12H17N4O7P2S + H+_H + 3MOP_C6H9O3 → CO2_CO2 + 2-Methyl-1-hydroxybutyl-TPP_C17H27N4O8P2S  (cytosol)
   Genes: peg.2408 and peg.2409

4. rxn07433, EC 1.2.4.4
   Lipoamide_C8H15NOS2 + 3-Methyl-1-hydroxybutyl-TPP_C17H27N4O8P2S ⇌ TPP_C12H17N4O7P2S + S-(3-Methylbutanoyl)-dihydrolipoamide-E_C13H25NO2S2  (cytosol)
   Genes: peg.2408 and peg.2409

5. rxn07432, EC 1.2.4.4
   TPP_C12H17N4O7P2S + H+_H + 4MOP_C6H9O3 → CO2_CO2 + 3-Methyl-1-hydroxybutyl-TPP_C17H27N4O8P2S  (cytosol)
   Genes: peg.2408 and peg.2409

6. rxn07431, EC 1.2.4.4
   Lipoamide_C8H15NOS2 + 2-Methyl-1-hydroxypropyl-TPP_C16H25N4O8P2S ⇌ TPP_C12H17N4O7P2S + S-(2-Methylpropionyl)-dihydrolipoamide_C12H23NO2S2  (cytosol)
   Genes: peg.2408 and peg.2409

7. rxn07430, EC 1.2.4.4
   TPP_C12H17N4O7P2S + H+_H + 3-Methyl-2-oxobutanoate_C5H7O3 → CO2_CO2 + 2-Methyl-1-hydroxypropyl-TPP_C16H25N4O8P2S  (cytosol)
   Genes: peg.2408 and peg.2409

8. (2S,3S)-3-Hydroxy-2-methylbutanoyl-CoA hydro-liase, EC 4.2.1.17
   2-methyl-3-hydroxy-butyryl-CoA_C26H41N7O18P3S ⇌ H2O_H2O + Tiglyl-CoA_C26H39N7O17P3S  (cytosol)
   Genes: peg.2857

9. (S)-2-methylbutanoyl-CoAacceptor 2,3-oxidoreductase, EC 1.3.99.3
   FAD_C27H31N9O15P2 + 2-Methylbutyryl-CoA_C26H41N7O17P3S ⇌ FADH2_C27H33N9O15P2 + Tiglyl-CoA_C26H39N7O17P3S  (cytosol)
   Genes: GROWMATCH

10. (S)-3-Hydroxy-3-methylglutaryl-CoA hydro-lyase, EC 4.2.1.18
   HMG-CoA_C27H40N7O20P3S ⇌ H2O_H2O + 3-Methylglutaconyl-CoA_C27H38N7O19P3S  (cytosol)
   Genes: peg.1825

11. 3-Methylcrotonoyl-CoAcarbon-dioxide ligase (ADP-forming), EC 6.4.1.4
   ATP_C10H13N5O13P3 + H2CO3_CHO3 + Dimethylacryloyl-CoA_C26H39N7O17P3S ⇌ ADP_C10H13N5O10P2 + Phosphate_HO4P + H+_H + 3-Methylglutaconyl-CoA_C27H38N7O19P3S  (cytosol)
   Genes: peg.1824 and peg.1827 and peg.1828

12. (S)-3-Hydroxy-3-methylglutaryl-CoA acetoacetyl-CoA-lyase, EC 2.3.3.10
   H2O_H2O + Acetyl-CoA_C23H35N7O17P3S + Acetoacetyl-CoA_C25H37N7O18P3S → CoA_C21H33N7O16P3S + H+_H + HMG-CoA_C27H40N7O20P3S  (cytosol)
   Genes: peg.1717

Genes: peg.2408, peg.2409, peg.2407, peg.2857, peg.1824, peg.1827, peg.1828, GROWMATCH, peg.1825, peg.1717

Subsystem: Valine, leucine and isoleucine degradation